One subsystem of Bifidobacterium longum DJO10A (maitevs/proyecto_redes), a genome-scale metabolic model of Bifidobacterium longum DJO10A: 4 reactions and 5 genes.
The model file names no subsystems; reactions are grouped by the subsystem or pathway that their identifiers have in BiGG, VMH, KEGG or MetaCyc, so a group may be only a fragment of its pathway.

- L-cysteinylglycine + H2O → L-cysteine + Glycine in the cytosol. Alanyl Aminopeptidase (Cys-Gly) (EC 3.4.11.1, 3.4.11.2, 3.4.11.23), encoded by 6666666.58915.peg.938 or 6666666.58915.peg.988 or 6666666.58915.peg.938 or 6666666.58915.peg.1968.
- L-cysteine + H2O → Hydrosulfide + Ammonium + Pyruvate in the cytosol. Cysteine Desulfhydrase (EC 4.4.1.1, 4.4.1.28, 4.4.1.8), encoded by 6666666.58915.peg.116.
- O-Acetylserine + Hydrosulfide → Acetate + L-cysteine + H+ in the cytosol. Cysteine synthase (EC 2.5.1.47, 2.5.1.65), encoded by 6666666.58915.peg.952.
- H2O + Adenosine 3,5-bismonophosphate(4-) → AMP + phosphate in the cytosol. 3', 5'-Bisphosphate Nucleotidase (EC 3.1.3.7, 3.1.3.97), no gene assigned.

Genes: 6666666.58915.peg.952, 6666666.58915.peg.938, 6666666.58915.peg.988, 6666666.58915.peg.1968, 6666666.58915.peg.116

Subsystem: Cysteine Metabolism